# Cardiolipin Biosynthesis CL(i-14:0/24:0/i-24:0/i-24:0) (SMP0345286)

Organism: Mus musculus
Category: Metabolite Pathway / Metabolic

## Description
Cardiolipin (CL) is an important component of the inner mitochondrial membrane where it constitutes about 20% of the total lipid composition. It is essential for the optimal function of numerous enzymes that are involved in mitochondrial energy metabolism (Wikipedia). Cardiolipin biosynthesis occurs mainly in the mitochondria, but there also exists an alternative synthesis route for CDP-diacylglycerol that takes place in the endoplasmic reticulum. This second route may supplement this pathway. All membrane-localized enzymes are coloured dark green in the image. First, dihydroxyacetone phosphate (or glycerone phosphate) from glycolysis is used by the cytosolic enzyme glycerol-3-phosphate dehydrogenase [NAD(+)] to synthesize sn-glycerol 3-phosphate. Second, the mitochondrial outer membrane enzyme glycerol-3-phosphate acyltransferase esterifies an acyl-group to the sn-1 position of sn-glycerol 3-phosphate to form 1-acyl-sn-glycerol 3-phosphate (lysophosphatidic acid or LPA). Third, the enzyme 1-acyl-sn-glycerol-3-phosphate acyltransferase converts LPA into phosphatidic acid (PA or 1,2-diacyl-sn-glycerol 3-phosphate) by esterifying an acyl-group to the sn-2 position of the glycerol backbone. PA is then transferred to the inner mitochondrial membrane to continue cardiolipin synthesis. Fourth, magnesium-dependent phosphatidate cytidylyltransferase catalyzes the conversion of PA into CDP-diacylglycerol. Fifth, CDP-diacylglycerol--glycerol-3-phosphate 3-phosphatidyltransferase synthesizes phosphatidylglycerophosphate (PGP). Sixth, phosphatidylglycerophosphatase and protein-tyrosine phosphatase dephosphorylates PGP to form phosphatidylglycerol (PG). Last, cardiolipin synthase catalyzes the synthesis of cardiolipin by transferring a phosphatidyl group from a second CDP-diacylglycerol to PG. It requires a divalent metal cation cofactor.

## Proteins
Glycerol-3-phosphate dehydrogenase [NAD(+)], cytoplasmic (Gpd1, P13707); Glycerol-3-phosphate dehydrogenase [NAD(+)], cytoplasmic (Gpd1, Q5DTS5); 1-Acyl-sn-glycerol-3-phosphate acyltransferase epsilon (Agpat5, Q9D1E8); 1-acyl-sn-glycerol-3-phosphate acyltransferase epsilon (Agpat5, Q8CGN6); Phosphatidate cytidylyltransferase 2 (Cds2, Q99L43); Phosphatidate cytidylyltransferase 2 (Cds2, Q6NSU1); CDP-diacylglycerol--glycerol-3-phosphate 3-phosphatidyltransferase, mitochondrial (Pgs1, Q8BHF7); CDP-diacylglycerol--glycerol-3-phosphate 3-phosphatidyltransferase, mitochondrial (Pgs1, Q8R4R7); Phosphatidylglycerophosphatase and protein-tyrosine phosphatase 1 (Ptpmt1, Q66GT5); Phosphatidylglycerophosphatase and protein-tyrosine phosphatase 1 (Ptpmt1, Q9D622); Glycerol-3-phosphate acyltransferase; Cardiolipin synthase

## Genes in the diagram
Gpam, Crls1

## Metabolites
CDP-DG(i-24:0/i-24:0); Coenzyme A; Cytidine monophosphate; Cytidine triphosphate; Dihydroxyacetone phosphate; Glycerol 3-phosphate; Hydrogen Ion; Isotetradecanoyl-CoA; LysoPA(i-14:0/0:0); NAD; NADH; PG(16:0/16:0); Phosphate; Pyrophosphate; Tetracosanoyl-CoA  ; Water

## Reactions among these elements
1. Dihydroxyacetone phosphate + NADH => Glycerol 3-phosphate + NAD; catalysed by Glycerol-3-phosphate dehydrogenase [NAD(+)], cytoplasmic (Gpd1)
2. Isotetradecanoyl-CoA + Glycerol 3-phosphate => Coenzyme A + LysoPA(i-14:0/0:0); catalysed by Glycerol-3-phosphate acyltransferase

## References
PMID 3027100, PMID 3755721, PMID 3015943, PMID 1721057, PMID 16682971, PMID 16141072